One subsystem of blankName (saracardoso/Metabolic_Models), a genome-scale metabolic model of Homo sapiens: 4 reactions and 2 genes.

- 3 O2 + 2 protoporphyrinogen IX → 6 H2O + 2 protoporphyrin in the mitochondria. Protoporphyrinogen Oxidase, Mitochondrial (EC 1.3.3.4), encoded by PPOX. PMID 8771201. Closed in the default model.
- Fe2+ + protoporphyrin → 2 H+ + heme in the mitochondria. Ferrochelatase, Mitochondrial (EC 4.99.1.1), encoded by FECH. PMID 7983009.
- 1.5 O2 + protoporphyrinogen IX → 3 H2O + protoporphyrin in the cytosol. Protoporphyrinogen Oxidase (Aerobic), no gene assigned. PMID 21749716.
- Fe2+ + protoporphyrin → 2 H+ + heme in the cytosol. Ferrochelatase, Cytosol, no gene assigned. PMID 21749716. Closed in the default model.

Subsystem: Heme synthesis